Cardiolipin Biosynthesis CL(12:0/14:1(9Z)/18:1(9Z)/22:1(11Z)) (SMP0005939, PW006737)

Organism: Saccharomyces cerevisiae
Category: Metabolite Pathway / Metabolic

Summary
The biosynthesis of cardiolipin (CL) begins in the endoplasmic reticulum. Glycerone phosphate interacts with an NADPH resulting in the release of NADP and glycerol 3-phosphate. Glycerol 3-phosphate reacts with glycerol-3-phosphate O-acyltransferase resulting in the release of 1-acyl-sn-glycerol 3-phosphate (lysophosphatidic acid or LysoPA). The resulting compound reacts with an acyl-CoA via lysophosphatidate acyltransferase, resulting in the release of a phosphatidic acid (PA or 1,2-diacyl-sn-glycerol 3-phosphate). Phosphatidic acid is transported to the mitochondrial outer membrane. Once in, it gets transported into the mitochondrial inner membrane. The phosphatidic acid reacts with cytidine triphosphate through a phosphatidate cytidyltransferase resulting in the release of a CDP-diacylglycerol (CDP-DG). The resulting compound reacts with a glycerol 3-phosphate through a CDP-diacylglycerol-glycerol-3-phosphate 3-phosphatidyltransferase resulting in the release of cytidine monophosphate and phosphatidylglycerophosphate (PGP). PGP reacts with phosphatidylglycerophosphatase GEP4 resulting in the release of phosphatidylglycerol (PG). PG reacts with a CDP-DG through a cardiolipin synthase resulting in the release of CL and cytidine monophosphate. Cardiolipin remodelling begins with the removal of an acyl chain to form 1-monolysocardiolipin (1-MLCL) via the lipase Cld1p. This is followed by the enzyme Taz1p transferring an acyl chain from a phospholipid (e.g. phosphatidylcholine) to reform cardiolipin.

Steps
1. Hydrogen Ion + Glycerone phosphate + NADPH => NADP + Glycerol 3-phosphate
2. (2E)-Hexadecenoyl-CoA + Glycerol 3-phosphate => Coenzyme A + 1-palmitoylglycerol 3-phosphate; catalysed by Glycerol-3-phosphate O-acyltransferase (GPT2, SCT1)
3. Palmityl-CoA + 1-palmitoylglycerol 3-phosphate => Coenzyme A + PA(12:0/14:1(9Z)); catalysed by oleoyl-CoA: lysophosphatidate acyltransferase (LOA1, ALE1, TGL4, SLC1, TGL5)
4. Transport: PA(12:0/14:1(9Z)) [Mitochondrial Outer Membrane] => PA(12:0/14:1(9Z)) [Inner Membrane]; transporter: Ups1/Mdm35p heterodimer (UPS1, MDM35)
5. Transport: PA(12:0/14:1(9Z)) [Endoplasmic Reticulum] => PA(12:0/14:1(9Z)) [Mitochondrial Outer Membrane]; transporter: ERMES COMPLEX (MMM1, MDM12, MDM10, MDM34)
6. PA(12:0/14:1(9Z)) + Cytidine triphosphate + Hydrogen Ion => CDP-DG(12:0/14:1(9Z)) + Pyrophosphate; catalysed by Phosphatidate cytidylyltransferase (CDS1, TAM41); EC 2.7.7.41
7. CDP-DG(12:0/14:1(9Z)) + Glycerol 3-phosphate => Cytidine monophosphate + PGP(16:0/16:0) + Hydrogen Ion; catalysed by CDP-diacylglycerol--glycerol-3-phosphate 3-phosphatidyltransferase (PGS1); EC 2.7.8.5
8. Water + PGP(16:0/16:0) => PG(16:0/16:0) + Phosphate; catalysed by Phosphatidylglycerophosphatase GEP4, mitochondrial (GEP4); EC 3.1.3.27
9. PG(16:0/16:0) + CDP-DG(16:0/16:0) => Cytidine monophosphate + Hydrogen Ion + CL(12:0/14:1(9Z)/18:1(9Z)/22:1(11Z)); catalysed by Cardiolipin synthase (CMP-forming) (CRD1); EC 2.7.8.41
10. CL(12:0/14:1(9Z)/18:1(9Z)/22:1(11Z)) => CL(12:0/14:1(9Z)/18:1(9Z)/22:1(11Z)) (the change is not specified)
11. CL(12:0/14:1(9Z)/18:1(9Z)/22:1(11Z)) => 1-MLCL(0:0/12:0/14:1(9Z)/18:1(9Z)); catalysed by lipase Cldp1 (CENPK1137D_3078)
12. 1-MLCL(0:0/12:0/14:1(9Z)/18:1(9Z)) => 2-MLCL(12:0/14:1(9Z)/18:1(9Z)/0:0)
13. 2-MLCL(12:0/14:1(9Z)/18:1(9Z)/0:0) => 2-MLCL(12:0/14:1(9Z)/18:1(9Z)/0:0) (the change is not specified)
14. 2-MLCL(12:0/14:1(9Z)/18:1(9Z)/0:0) => CL(12:0/14:1(9Z)/18:1(9Z)/22:1(11Z)); catalysed by transacylase Taz1p (CENPK1137D_1833)

Proteins
Glycerol-3-phosphate O-acyltransferase 2 (GPT2, P36148); Glycerol-3-phosphate O-acyltransferase 1 (SCT1, P32784); acyl-CoA:lyso-phospholipid acyltransferase (ALE1, Q08548); Probable 1-acyl-sn-glycerol-3-phosphate acyltransferase (SLC1, P33333); Lipase 4 (TGL4, P36165); Lysophosphatidic acid:oleoyl-CoA acyltransferase 1 (LOA1, Q06508); Lipase 5 (TGL5, Q12043); CDP-diacylglycerol--glycerol-3-phosphate 3-phosphatidyltransferase (PGS1, P25578); Phosphatidate cytidylyltransferase, mitochondrial (TAM41, P53230); Phosphatidylglycerophosphatase GEP4, mitochondrial (GEP4, P38812); Protein UPS1, mitochondrial (UPS1, Q05776); Mitochondrial distribution and morphology protein 34 (MDM34, P53083); Phosphatidate cytidylyltransferase (CDS1, P38221); Mitochondrial distribution and morphology protein 35 (MDM35, O60200); Maintenance of mitochondrial morphology protein 1 (MMM1, P41800); Mitochondrial distribution and morphology protein 10 (MDM10, P18409); Mitochondrial distribution and morphology protein 12 (MDM12, Q92328); Cardiolipin synthase (CMP-forming) (CRD1, Q07560); lipase Cldp1 (CENPK1137D_3078, N1P9W4); transacylase Taz1p (CENPK1137D_1833, N1NWI7)

Metabolites
(2E)-Hexadecenoyl-CoA; 1-MLCL(0:0/12:0/14:1(9Z)/18:1(9Z)); 1-palmitoylglycerol 3-phosphate; 2-MLCL(12:0/14:1(9Z)/18:1(9Z)/0:0); CDP-DG(12:0/14:1(9Z)); CDP-DG(16:0/16:0); CL(12:0/14:1(9Z)/18:1(9Z)/22:1(11Z)); Coenzyme A; Cytidine monophosphate; Cytidine triphosphate; Glycerol 3-phosphate; Glycerone phosphate; Hydrogen Ion; NADP; NADPH; PA(12:0/14:1(9Z)); PG(16:0/16:0); PGP(16:0/16:0); Palmityl-CoA; Phosphate; Pyrophosphate; Water

References
PMID 8196651, PMID 7961476, PMID 15210723, PMID 7476212, PMID 8789261, PMID 9169874, PMID 11544256, PMID 8196765, PMID 24374639, PMID 7608137, PMID 1332308, PMID 8972579, PMID 8203164